One subsystem of output (mishakula-group/BioEMMA_article), a genome-scale metabolic model of an organism or community that the file does not name: 10 reactions and 11 genes.

1. hydrogen-carbonate:L-glutamine amido-ligase (ADP-forming, carbamate-phosphorylating), EC 6.3.5.5, 2.7.2.9
   H2O + 2 ATP + L-Glutamine + H2CO3 => Phosphate + 2 H+ + 2 ADP + L-Glutamate + Carbamoylphosphate  (cytosol)
   Genes: GJPNBCKF_01530 and GJPNBCKF_01531

2. Acetyl-CoA:L-glutamate N-acetyltransferase, EC 2.3.1.1
   L-Glutamate + Acetyl-CoA => H+ + CoA + N-Acetyl-L-glutamate  (cytosol)
   Genes: GJPNBCKF_00871

3. ATP:N-acetyl-L-glutamate 5-phosphotransferase, EC 2.7.2.8
   ATP + N-Acetyl-L-glutamate <=> ADP + n-acetylglutamyl-phosphate  (cytosol)
   Genes: GJPNBCKF_03259

4. N-acetyl-L-glutamate-5-semialdehyde:NADP+ 5-oxidoreductase (phosphrylating), EC 1.2.1.38
   Phosphate + NADP + 2-Acetamido-5-oxopentanoate <=> H+ + NADPH + n-acetylglutamyl-phosphate  (cytosol)
   Genes: GJPNBCKF_03258

5. N2-Acetyl-L-ornithine:2-oxoglutarate aminotransferase, EC 2.6.1.11, 2.6.1.69
   2-Oxoglutarate + N-Acetylornithine <=> L-Glutamate + 2-Acetamido-5-oxopentanoate  (cytosol)
   Genes: GJPNBCKF_00240 or GJPNBCKF_01885 or GJPNBCKF_02691

6. N2-Acetyl-L-ornithine amidohydrolase, EC 3.5.1.16
   H2O + N-Acetylornithine <=> Acetate + Ornithine  (cytosol)
   Genes: GJPNBCKF_03257

7. N-acetyl-L-citrulline amidohydrolase, EC 3.5.1.16
   H2O + N-Acetyl-L-citrulline <=> Acetate + Citrulline  (cytosol)
   Genes: GJPNBCKF_03257

8. L-Citrulline:L-aspartate ligase (AMP-forming), EC 6.3.4.5
   ATP + L-Aspartate + Citrulline => PPi + 2 H+ + AMP + L-Argininosuccinate  (cytosol)
   Genes: GJPNBCKF_01979

9. 2-(Nomega-L-arginino)succinate arginine-lyase (fumarate-forming), EC 4.3.2.1
   L-Argininosuccinate <=> Fumarate + L-Arginine  (cytosol)
   Genes: GJPNBCKF_03260

10. rxn07456, EC 6.3.5.5, 2.7.2.9
   NH3 + 2 ATP + H2CO3 => Phosphate + 2 H+ + 2 ADP + Carbamoylphosphate  (cytosol)
   Genes: GJPNBCKF_01530 and GJPNBCKF_01531

Subsystem: L-arginine biosynthesis III (via N-acetyl-L-citrulline)